# Lipoic acid metabolism - Shigella flexneri 2003036
KEGG pathway sfn00785
Organism: Shigella flexneri 2003036 (Prokaryotes > Bacteria > Enterobacteria > Shigella)
Derived from the reference map by orthology, which does not show that the pathway is active here.
Class: Metabolism > Metabolism of cofactors and vitamins

[Pyruvate oxidation, pyruvate => acetyl-CoA (module M00307, complete in this genome)]
Step 1: Pyruvate + Thiamin diphosphate => 2-(alpha-Hydroxyethyl)thiamine diphosphate. Pyruvate + Thiamin diphosphate <=> 2-(alpha-Hydroxyethyl)thiamine diphosphate + CO2 (R00014, EC 1.2.4.1). Catalysed by pyruvate dehydrogenase E1 component: SFy_0140.
Step 2: 2-(alpha-Hydroxyethyl)thiamine diphosphate + Enzyme N6-(lipoyl)lysine <=> [Dihydrolipoyllysine-residue acetyltransferase] S-acetyldihydrolipoyllysine + Thiamin diphosphate (R03270, EC 1.2.4.1). Catalysed by pyruvate dehydrogenase E1 component: SFy_0140.
Step 3: [Dihydrolipoyllysine-residue acetyltransferase] S-acetyldihydrolipoyllysine => Acetyl-CoA + Enzyme N6-(dihydrolipoyl)lysine. Acetyl-CoA + Enzyme N6-(dihydrolipoyl)lysine <=> CoA + [Dihydrolipoyllysine-residue acetyltransferase] S-acetyldihydrolipoyllysine (R02569, EC 2.3.1.12). Catalysed by pyruvate dehydrogenase E2 component (dihydrolipoyllysine-residue acetyltransferase): SFy_0142.
- Alternative to steps 1-3: Pyruvate => Acetyl-CoA. Pyruvate + CoA + NAD+ <=> Acetyl-CoA + CO2 + NADH + H+ (R00209, EC 1.2.1.104). Catalysed by pyruvate dehydrogenase E1 component: SFy_0140; dihydrolipoyl dehydrogenase: SFy_0144; pyruvate dehydrogenase E2 component (dihydrolipoyllysine-residue acetyltransferase): SFy_0142. Alternatively: 2 Reduced ferredoxin + Acetyl-CoA + CO2 + 2 H+ <=> 2 Oxidized ferredoxin + Pyruvate + CoA (R01196, EC 1.2.7.1). Catalysed by pyruvate-ferredoxin/flavodoxin oxidoreductase: SFy_2608. Alternatively: Pyruvate + CoA + Oxidized flavodoxin <=> Acetyl-CoA + CO2 + Reduced flavodoxin (R10866, EC 1.2.8.1). Catalysed by pyruvate-ferredoxin/flavodoxin oxidoreductase: SFy_2608.
Step 4: Enzyme N6-(dihydrolipoyl)lysine <=> Enzyme N6-(lipoyl)lysine. Enzyme N6-(dihydrolipoyl)lysine + NAD+ <=> Enzyme N6-(lipoyl)lysine + NADH + H+ (R07618, EC 1.8.1.4). Catalysed by dihydrolipoyl dehydrogenase: SFy_0144.

[Lipoic acid biosynthesis, plants and bacteria, octanoyl-ACP => dihydrolipoyl-E2/H (module M00881, complete in this genome)]
Step 1: Octanoyl-[acp] => [Lipoyl-carrier protein E2]-N6-octanoyl-L-lysine. Octanoyl-[acp] + Lipoyl-carrier protein E2 <=> [Lipoyl-carrier protein E2]-N6-octanoyl-L-lysine + Acyl-carrier protein (R12427, EC 2.3.1.181). Catalysed by lipoyl(octanoyl) transferase: SFy_0886.
Step 2: [Lipoyl-carrier protein E2]-N6-octanoyl-L-lysine => Enzyme N6-(dihydrolipoyl)lysine. [Lipoyl-carrier protein E2]-N6-octanoyl-L-lysine + [Fe-S] cluster scaffold protein carrying a [4Fe-4S]2+ cluster + 2 S-Adenosyl-L-methionine + 2 Reduced [2Fe-2S] ferredoxin + 8 H+ <=> Enzyme N6-(dihydrolipoyl)lysine + [Fe-S] cluster scaffold protein + 2 Hydrogen sulfide + 4 Fe2+ + 2 L-Methionine + 2 5'-Deoxyadenosine + 2 Oxidized [2Fe-2S] ferredoxin (R12423, EC 2.8.1.8). Catalysed by lipoyl synthase: SFy_0889.
Step 3: From the substrate of step 1: Octanoyl-[acp] => [Glycine cleavage system H]-N6-octanoyl-L-lysine. Octanoyl-[acp] + Glycine cleavage system H <=> [Glycine cleavage system H]-N6-octanoyl-L-lysine + Acyl-carrier protein (R12428, EC 2.3.1.181). Catalysed by lipoyl(octanoyl) transferase: SFy_0886.
Step 4: [Glycine cleavage system H]-N6-octanoyl-L-lysine => Dihydrolipoylprotein. [Glycine cleavage system H]-N6-octanoyl-L-lysine + [Fe-S] cluster scaffold protein carrying a [4Fe-4S]2+ cluster + 2 S-Adenosyl-L-methionine + 2 Reduced [2Fe-2S] ferredoxin + 8 H+ <=> Dihydrolipoylprotein + [Fe-S] cluster scaffold protein + 2 Hydrogen sulfide + 4 Fe2+ + 2 L-Methionine + 2 5'-Deoxyadenosine + 2 Oxidized [2Fe-2S] ferredoxin (R12424, EC 2.8.1.8). Catalysed by lipoyl synthase: SFy_0889.

[Glycine cleavage system (module M00621, complete in this genome)]
Step 1: Glycine + Lipoylprotein <=> [Protein]-S8-aminomethyldihydrolipoyllysine + CO2 (R03425, EC 1.4.4.2). Catalysed by glycine cleavage system P protein (glycine dehydrogenase): SFy_4113.
Step 2: [Protein]-S8-aminomethyldihydrolipoyllysine + Tetrahydrofolate <=> Dihydrolipoylprotein + 5,10-Methylenetetrahydrofolate + Ammonia (R04125, EC 2.1.2.10). Catalysed by glycine cleavage system T protein (aminomethyltransferase): SFy_4117.
Step 3: Dihydrolipoylprotein <=> Lipoylprotein. Dihydrolipoylprotein + NAD+ <=> Lipoylprotein + NADH + H+ (R03815, EC 1.8.1.4). Catalysed by dihydrolipoyl dehydrogenase: SFy_0144.
Step 4: From the substrate of step 2: Glycine + Tetrahydrofolate => Ammonia + 5,10-Methylenetetrahydrofolate. Glycine + Tetrahydrofolate + NAD+ <=> 5,10-Methylenetetrahydrofolate + Ammonia + CO2 + NADH + H+ (R01221, EC 1.4.1.27). Catalysed by glycine cleavage system P protein (glycine dehydrogenase): SFy_4113; dihydrolipoyl dehydrogenase: SFy_0144; glycine cleavage system T protein (aminomethyltransferase): SFy_4117; glycine cleavage system H protein: SFy_4114.

[Further reactions]
- 2-Oxoglutarate + Thiamin diphosphate => 3-Carboxy-1-hydroxypropyl-ThPP. 2-Oxoglutarate + Thiamin diphosphate <=> 3-Carboxy-1-hydroxypropyl-ThPP + CO2 (R00621, EC 1.2.4.2). Catalysed by 2-oxoglutarate dehydrogenase E1 component: SFy_0763.
- 3-Carboxy-1-hydroxypropyl-ThPP + Enzyme N6-(lipoyl)lysine <=> [Dihydrolipoyllysine-residue succinyltransferase] S-succinyldihydrolipoyllysine + Thiamin diphosphate (R03316, EC 1.2.4.2). Catalysed by 2-oxoglutarate dehydrogenase E1 component: SFy_0763.
- [Dihydrolipoyllysine-residue succinyltransferase] S-glutaryldihydrolipoyllysine => Enzyme N6-(dihydrolipoyl)lysine + Glutaryl-CoA. Glutaryl-CoA + Enzyme N6-(dihydrolipoyl)lysine <=> CoA + [Dihydrolipoyllysine-residue succinyltransferase] S-glutaryldihydrolipoyllysine (R02571, EC 2.3.1.61). Catalysed by 2-oxoglutarate dehydrogenase E2 component (dihydrolipoamide succinyltransferase): SFy_0760.
- [Dihydrolipoyllysine-residue succinyltransferase] S-succinyldihydrolipoyllysine => Succinyl-CoA + Enzyme N6-(dihydrolipoyl)lysine. Succinyl-CoA + Enzyme N6-(dihydrolipoyl)lysine <=> CoA + [Dihydrolipoyllysine-residue succinyltransferase] S-succinyldihydrolipoyllysine (R02570, EC 2.3.1.61). Catalysed by 2-oxoglutarate dehydrogenase E2 component (dihydrolipoamide succinyltransferase): SFy_0760.
- (R)-Lipoate => Lipoyl-AMP. ATP + (R)-Lipoate <=> Diphosphate + Lipoyl-AMP (R07770, EC 6.3.1.20). Catalysed by lipoate---protein ligase: SFy_6346.
- Octanoic acid => [Lipoyl-carrier protein E2]-N6-octanoyl-L-lysine. ATP + Octanoic acid + Lipoyl-carrier protein E2 <=> [Lipoyl-carrier protein E2]-N6-octanoyl-L-lysine + AMP + Diphosphate (R12429, EC 6.3.1.20). Catalysed by lipoate---protein ligase: SFy_6346.
- (R)-Lipoate => Lipoylprotein. ATP + (R)-Lipoate + Glycine cleavage system H <=> Lipoylprotein + AMP + Diphosphate (R12433, EC 6.3.1.20). Catalysed by lipoate---protein ligase: SFy_6346.
- Dihydrolipoate => Dihydrolipoyl-AMP. ATP + Dihydrolipoate <=> Dihydrolipoyl-AMP + Diphosphate (R12434). Catalysed by lipoate---protein ligase: SFy_6346.
- (R)-Lipoate => Enzyme N6-(lipoyl)lysine. ATP + (R)-Lipoate + Lipoyl-carrier protein E2 <=> Enzyme N6-(lipoyl)lysine + AMP + Diphosphate (R12449, EC 6.3.1.20). Catalysed by lipoate---protein ligase: SFy_6346.

[Modules complete in this genome]
- Glycine cleavage system (M00621)
- Pyruvate oxidation, pyruvate => acetyl-CoA (M00307)
- Lipoic acid biosynthesis, plants and bacteria, octanoyl-ACP => dihydrolipoyl-E2/H (M00881)
